Styrene degradation in Salinibacter ruber (strain M8)
Subsystem of Path2Models BMID000000140285, a genome-scale metabolic model of Salinibacter ruber (strain M8). It holds 3 reactions and 4 genes.
The model assigns no subsystems; reactions are grouped by the KEGG pathway of their KEGG reaction, so a group may be only a fragment of its pathway. Arrows are two-way because the pipeline did not curate directions.

1. 4-fumarylacetoacetate fumarylhydrolase, EC 3.7.1.2
   H2O + 4-fumarylacetoacetate(2-) <=> H(+) + acetoacetate + fumarate(2-)  (intracellular)
   Genes: SRM_02580 or MetaCyc_GCIK_2332_MONOMER
   KEGG R01364

2. 2-phenylacetamide amidohydrolase, EC 3.5.1.4
   H(+) + H2O + 2-phenylacetamide <=> H(+) + NH4(+) + phenylacetate  (intracellular)
   Genes: SRM_00492
   KEGG R02540

3. R05551, EC 3.5.1.4, 3.5.1.49
   H2O + acrylamide <=> acrylate + NH4(+)  (intracellular)
   Genes: SRM_00492 or MetaCyc_GCIK_559_MONOMER
   KEGG R05551